Reactions with no subsystem in an organism or community that the file does not name (part 2 of 2)
Subsystem of bin16.mdl (vicru93/Community-scale-metabolic-modelling-in-AD), a genome-scale metabolic model of an organism or community that the file does not name. It holds 118 reactions and 221 genes.

51. aldehyde dehydrogenase (aminoacetaldehyde, NAD)
   H2O + NAD + Aminoacetaldehyde -> NADH + Glycine + 2 H+  (cytosol)
   Genes: bin16_IDBA_re-assembly_contigs.fa_assembly.RAST.CDS.734 and bin16_IDBA_re-assembly_contigs.fa_assembly.RAST.CDS.734_mRNA
   Rhea 16186; MetaNetX MNXR95752

52. aminopeptidase, EC 3.4.13.18
   H2O + Ala-Leu -> L-Alanine + L-Leucine  (cytosol)
   Genes: (bin16_IDBA_re-assembly_contigs.fa_assembly.RAST.CDS.130_mRNA and bin16_IDBA_re-assembly_contigs.fa_assembly.RAST.CDS.130) or (bin16_IDBA_re-assembly_contigs.fa_assembly.RAST.CDS.1523 and bin16_IDBA_re-assembly_contigs.fa_assembly.RAST.CDS.1523_mRNA)
   Rhea 37292; MetaNetX MNXR123348

53. 15-methyl-3-hydroxy-hexa-decanoyl-ACP hydro-lyase, EC 4.2.1.0
   15-methyl-3-hydroxy-hexa-decanoyl-ACP <-> H2O + 15-methyl-trans-hexa-dec-2-enoyl-ACP  (cytosol)
   Genes: bin16_IDBA_re-assembly_contigs.fa_assembly.RAST.CDS.1735
   MetaNetX MNXR134903

54. 15-methyl-trans-hexa-dec-2-enoyl-ACP:NAD+ oxidoreductase (A-specific), EC 1.3.1.0
   NADH + H+ + 15-methyl-trans-hexa-dec-2-enoyl-ACP -> NAD + 15-methyl-hexa-decanoyl-ACP  (cytosol)
   Genes: bin16_IDBA_re-assembly_contigs.fa_assembly.RAST.CDS.986_mRNA and bin16_IDBA_re-assembly_contigs.fa_assembly.RAST.CDS.986
   MetaNetX MNXR134941

55. FACOAL170(anteiso), EC 6.2.1.3
   ATP + CoA + fa12 -> PPi + AMP + fa12coa  (cytosol)
   Genes: bin16_IDBA_re-assembly_contigs.fa_assembly.RAST.CDS.1245_mRNA and bin16_IDBA_re-assembly_contigs.fa_assembly.RAST.CDS.1245 and bin16_IDBA_re-assembly_contigs.fa_assembly.RAST.CDS.589 and bin16_IDBA_re-assembly_contigs.fa_assembly.RAST.CDS.589_mRNA and bin16_IDBA_re-assembly_contigs.fa_assembly.RAST.CDS.1111_mRNA and bin16_IDBA_re-assembly_contigs.fa_assembly.RAST.CDS.500_mRNA and bin16_IDBA_re-assembly_contigs.fa_assembly.RAST.CDS.1111 and bin16_IDBA_re-assembly_contigs.fa_assembly.RAST.CDS.500
   MetaNetX MNXR134819

56. anteisoheptadecanoyl-1-acylglycerol-3-phosphate O-acyltransferase, EC 2.3.1.51
   fa12coa + 1-anteisoheptadecanoyl-sn-glycerol 3-phosphate -> CoA + H+ + 1,2-dianteisoheptadecanoyl-sn-glycerol 3-phosphate  (cytosol)
   Genes: bin16_IDBA_re-assembly_contigs.fa_assembly.RAST.CDS.188
   MetaNetX MNXR136211

57. anteisoheptadecanoyl-phosphatidate cytidylyltransferase, EC 2.7.7.41
   CTP + 1,2-dianteisoheptadecanoyl-sn-glycerol 3-phosphate -> PPi + H+ + CDP-1,2-dianteisoheptadecanoylglycerol  (cytosol)
   Genes: bin16_IDBA_re-assembly_contigs.fa_assembly.RAST.CDS.780_mRNA and bin16_IDBA_re-assembly_contigs.fa_assembly.RAST.CDS.780
   MetaNetX MNXR136217

58. anteisoheptadecanoyl-CDPdiacylglycerol-serine O-phosphatidyltransferase, EC 2.7.8.8
   L-Serine + CDP-1,2-dianteisoheptadecanoylglycerol -> CMP + 2 H+ + Dianteisoheptadecanoylphosphatidylserine  (cytosol)
   Genes: bin16_IDBA_re-assembly_contigs.fa_assembly.RAST.CDS.2157 and bin16_IDBA_re-assembly_contigs.fa_assembly.RAST.CDS.2157_mRNA
   MetaNetX MNXR136223

59. anteisoheptadecanoyl-phosphatidylserine decarboxylase, EC 4.1.1.65
   2 H+ + Dianteisoheptadecanoylphosphatidylserine -> CO2 + Dianteisoheptadecanoylphosphatidylethanolamine  (cytosol)
   Genes: bin16_IDBA_re-assembly_contigs.fa_assembly.RAST.CDS.781_mRNA and bin16_IDBA_re-assembly_contigs.fa_assembly.RAST.CDS.781
   MetaNetX MNXR136229

60. dTDP-6-deoxy-L-mannose:NADP+ 4-oxidoreductase, EC 1.1.1.133
   NADP + GDP-L-rhamnose <-> NADPH + H+ + GDP-4-oxo-L-rhamnose  (cytosol)
   Genes: bin16_IDBA_re-assembly_contigs.fa_assembly.RAST.CDS.746 and bin16_IDBA_re-assembly_contigs.fa_assembly.RAST.CDS.746_mRNA
   MetaNetX MNXR134473

61. 10-methyl-3-hydroxy-dodecanoyl-ACP hydro-lyase, EC 4.2.1.0
   10-methyl-3-hydroxy-dodecanoyl-ACP <-> H2O + 10-methyl-trans-dodec-2-enoyl-ACP  (cytosol)
   Genes: bin16_IDBA_re-assembly_contigs.fa_assembly.RAST.CDS.1735
   MetaNetX MNXR134870

62. 10-methyl-trans-dodec-2-enoyl-ACP:NAD+ oxidoreductase (A-specific), EC 1.3.1.0
   NADH + H+ + 10-methyl-trans-dodec-2-enoyl-ACP -> NAD + 10-methyl-dodecanoyl-ACP  (cytosol)
   Genes: bin16_IDBA_re-assembly_contigs.fa_assembly.RAST.CDS.986_mRNA and bin16_IDBA_re-assembly_contigs.fa_assembly.RAST.CDS.986
   MetaNetX MNXR134933

63. 3-Oxooctodecanoyl-ACP:malonyl-[acyl-carrier-protein] C-acyltransferase (decarboxylating), EC 2.3.1.0
   hexadecanoyl-acp + Malonyl-acyl-carrierprotein- -> CO2 + ACP + 3-Oxooctodecanoyl-ACP  (cytosol)
   Genes: (bin16_IDBA_re-assembly_contigs.fa_assembly.RAST.CDS.2004_mRNA and bin16_IDBA_re-assembly_contigs.fa_assembly.RAST.CDS.2004) or (bin16_IDBA_re-assembly_contigs.fa_assembly.RAST.CDS.181_mRNA and bin16_IDBA_re-assembly_contigs.fa_assembly.RAST.CDS.178 and bin16_IDBA_re-assembly_contigs.fa_assembly.RAST.CDS.1140_mRNA and bin16_IDBA_re-assembly_contigs.fa_assembly.RAST.CDS.379 and bin16_IDBA_re-assembly_contigs.fa_assembly.RAST.CDS.1140 and bin16_IDBA_re-assembly_contigs.fa_assembly.RAST.CDS.379_mRNA and bin16_IDBA_re-assembly_contigs.fa_assembly.RAST.CDS.178_mRNA and bin16_IDBA_re-assembly_contigs.fa_assembly.RAST.CDS.181)
   MetaNetX MNXR134955

64. 3-Hydroxyoctodecanoyl-ACP:NADP+ oxidoreductase, EC 1.1.1.0
   NADPH + H+ + 3-Oxooctodecanoyl-ACP <-> NADP + 3-Hydroxyoctodecanoyl-ACP  (cytosol)
   Genes: bin16_IDBA_re-assembly_contigs.fa_assembly.RAST.CDS.1844
   MetaNetX MNXR134956

65. trans-Octodec-2-enoyl-ACP hydro-lyase, EC 4.2.1.0
   3-Hydroxyoctodecanoyl-ACP <-> H2O + trans-Octodec-2-enoyl-ACP  (cytosol)
   Genes: bin16_IDBA_re-assembly_contigs.fa_assembly.RAST.CDS.1735
   MetaNetX MNXR134957

66. trans-Octodec-2-enoyl-ACP:NAD+ oxidoreductase (A-specific), EC 1.3.1.0
   NADH + H+ + trans-Octodec-2-enoyl-ACP -> NAD + Octodecanoyl-ACP  (cytosol)
   Genes: bin16_IDBA_re-assembly_contigs.fa_assembly.RAST.CDS.986_mRNA and bin16_IDBA_re-assembly_contigs.fa_assembly.RAST.CDS.986
   MetaNetX MNXR134959

67. stearyl-ACP:[acyl-carrier-protein] transferase, EC 2.3.1.3
   CoA + H+ + Octodecanoyl-ACP -> strcoa + ACP  (cytosol)
   MetaNetX MNXR134954

68. stearoyl-1-acylglycerol-3-phosphate O-acyltransferase, EC 2.3.1.51
   H+ + strcoa + 1-octadecanoyl-sn-glycerol 3-phosphate -> CoA + 1,2-dioctadecanoyl-sn-glycerol 3-phosphate  (cytosol)
   Genes: bin16_IDBA_re-assembly_contigs.fa_assembly.RAST.CDS.188
   MetaNetX MNXR136209

69. isopentadecanoyl-lipoteichoic acid synthesis (n=24), linked, N-acetylglucosamine substituted, EC 2.7.8.-
   24 UDP-N-acetylglucosamine + Isopentadecanoyllipoteichoic acid (n=24), linked, unsubstituted <-> 24 UDP + Isopentadecanoyllipoteichoic acid (n=24), linked, N-acetyl-D-glucosamine  (cytosol)
   Genes: bin16_IDBA_re-assembly_contigs.fa_assembly.RAST.CDS.2120 and bin16_IDBA_re-assembly_contigs.fa_assembly.RAST.CDS.2120_mRNA
   MetaNetX MNXR136309

70. DNA synthesis
   0.516638 dATP + 0.516638 dGTP + 0.516638 dCTP + 0.516638 TTP -> DNA + 2.06655 PPi  (cytosol)
   Genes: bin16_IDBA_re-assembly_contigs.fa_assembly.RAST.CDS.1343_mRNA and bin16_IDBA_re-assembly_contigs.fa_assembly.RAST.CDS.553_mRNA and bin16_IDBA_re-assembly_contigs.fa_assembly.RAST.CDS.164_mRNA and bin16_IDBA_re-assembly_contigs.fa_assembly.RAST.CDS.948_mRNA and bin16_IDBA_re-assembly_contigs.fa_assembly.RAST.CDS.714 and bin16_IDBA_re-assembly_contigs.fa_assembly.RAST.CDS.1030 and bin16_IDBA_re-assembly_contigs.fa_assembly.RAST.CDS.948 and bin16_IDBA_re-assembly_contigs.fa_assembly.RAST.CDS.164 and bin16_IDBA_re-assembly_contigs.fa_assembly.RAST.CDS.2083_mRNA and bin16_IDBA_re-assembly_contigs.fa_assembly.RAST.CDS.553 and bin16_IDBA_re-assembly_contigs.fa_assembly.RAST.CDS.302 and bin16_IDBA_re-assembly_contigs.fa_assembly.RAST.CDS.1835_mRNA and bin16_IDBA_re-assembly_contigs.fa_assembly.RAST.CDS.609 and bin16_IDBA_re-assembly_contigs.fa_assembly.RAST.CDS.1481_mRNA and bin16_IDBA_re-assembly_contigs.fa_assembly.RAST.CDS.714_mRNA and bin16_IDBA_re-assembly_contigs.fa_assembly.RAST.CDS.2083 and bin16_IDBA_re-assembly_contigs.fa_assembly.RAST.CDS.609_mRNA and bin16_IDBA_re-assembly_contigs.fa_assembly.RAST.CDS.1835 and bin16_IDBA_re-assembly_contigs.fa_assembly.RAST.CDS.302_mRNA and bin16_IDBA_re-assembly_contigs.fa_assembly.RAST.CDS.1030_mRNA and bin16_IDBA_re-assembly_contigs.fa_assembly.RAST.CDS.1343 and bin16_IDBA_re-assembly_contigs.fa_assembly.RAST.CDS.1481
   MetaNetX MNXR142134

71. FACOAL140(ISO), EC 6.2.1.3
   ATP + CoA + fa1 -> PPi + AMP + fa1coa  (cytosol)
   Genes: bin16_IDBA_re-assembly_contigs.fa_assembly.RAST.CDS.1245_mRNA and bin16_IDBA_re-assembly_contigs.fa_assembly.RAST.CDS.1245 and bin16_IDBA_re-assembly_contigs.fa_assembly.RAST.CDS.589 and bin16_IDBA_re-assembly_contigs.fa_assembly.RAST.CDS.589_mRNA and bin16_IDBA_re-assembly_contigs.fa_assembly.RAST.CDS.1111_mRNA and bin16_IDBA_re-assembly_contigs.fa_assembly.RAST.CDS.500_mRNA and bin16_IDBA_re-assembly_contigs.fa_assembly.RAST.CDS.1111 and bin16_IDBA_re-assembly_contigs.fa_assembly.RAST.CDS.500
   MetaNetX MNXR134815

72. isotetradecanoyl-1-acylglycerol-3-phosphate O-acyltransferase, EC 2.3.1.51
   fa1coa + 1-isotetradecanoyl-sn-glycerol 3-phosphate -> CoA + H+ + 1,2-diisotetradecanoyl-sn-glycerol 3-phosphate  (cytosol)
   Genes: bin16_IDBA_re-assembly_contigs.fa_assembly.RAST.CDS.188
   MetaNetX MNXR136212

73. isotetradecanoyl-phosphatidate cytidylyltransferase, EC 2.7.7.41
   CTP + 1,2-diisotetradecanoyl-sn-glycerol 3-phosphate -> PPi + H+ + CDP-1,2-diisotetradecanoylglycerol  (cytosol)
   Genes: bin16_IDBA_re-assembly_contigs.fa_assembly.RAST.CDS.780_mRNA and bin16_IDBA_re-assembly_contigs.fa_assembly.RAST.CDS.780
   MetaNetX MNXR136218

74. isotetradecanoyl-CDPdiacylglycerol-serine O-phosphatidyltransferase, EC 2.7.8.8
   L-Serine + CDP-1,2-diisotetradecanoylglycerol -> CMP + 2 H+ + Diisotetradecanoylphosphatidylserine  (cytosol)
   Genes: bin16_IDBA_re-assembly_contigs.fa_assembly.RAST.CDS.2157 and bin16_IDBA_re-assembly_contigs.fa_assembly.RAST.CDS.2157_mRNA
   MetaNetX MNXR136224

75. isotetradecanoyl-phosphatidylserine decarboxylase, EC 4.1.1.65
   2 H+ + Diisotetradecanoylphosphatidylserine -> CO2 + Diisotetradecanoylphosphatidylethanolamine  (cytosol)
   Genes: bin16_IDBA_re-assembly_contigs.fa_assembly.RAST.CDS.781_mRNA and bin16_IDBA_re-assembly_contigs.fa_assembly.RAST.CDS.781
   MetaNetX MNXR136230

76. beta-glucosidase (methyl-alpha-D-glucoside), EC 3.2.1.21
   H2O + alpha-Methyl-D-glucoside <-> D-Glucose + Methanol  (cytosol)
   Genes: bin16_IDBA_re-assembly_contigs.fa_assembly.RAST.CDS.429 and bin16_IDBA_re-assembly_contigs.fa_assembly.RAST.CDS.1770 and bin16_IDBA_re-assembly_contigs.fa_assembly.RAST.CDS.429_mRNA and bin16_IDBA_re-assembly_contigs.fa_assembly.RAST.CDS.709 and bin16_IDBA_re-assembly_contigs.fa_assembly.RAST.CDS.1770_mRNA and bin16_IDBA_re-assembly_contigs.fa_assembly.RAST.CDS.970 and bin16_IDBA_re-assembly_contigs.fa_assembly.RAST.CDS.709_mRNA and bin16_IDBA_re-assembly_contigs.fa_assembly.RAST.CDS.970_mRNA
   MetaNetX MNXR96247

77. beta-glucosidase, EC 3.2.1.21
   H2O + beta-Methylglucoside <-> D-Glucose + Methanol  (cytosol)
   Genes: bin16_IDBA_re-assembly_contigs.fa_assembly.RAST.CDS.429 and bin16_IDBA_re-assembly_contigs.fa_assembly.RAST.CDS.1770 and bin16_IDBA_re-assembly_contigs.fa_assembly.RAST.CDS.429_mRNA and bin16_IDBA_re-assembly_contigs.fa_assembly.RAST.CDS.709 and bin16_IDBA_re-assembly_contigs.fa_assembly.RAST.CDS.1770_mRNA and bin16_IDBA_re-assembly_contigs.fa_assembly.RAST.CDS.970 and bin16_IDBA_re-assembly_contigs.fa_assembly.RAST.CDS.709_mRNA and bin16_IDBA_re-assembly_contigs.fa_assembly.RAST.CDS.970_mRNA
   MetaNetX MNXR96248

78. 9-methyl-trans-dec-2-enoyl-ACP:NAD+ oxidoreductase (A-specific), EC 1.3.1.0
   NADH + H+ + 9-methyl-trans-dec-2-enoyl-ACP -> NAD + 9-methyl-decanoyl-ACP  (cytosol)
   Genes: bin16_IDBA_re-assembly_contigs.fa_assembly.RAST.CDS.986_mRNA and bin16_IDBA_re-assembly_contigs.fa_assembly.RAST.CDS.986
   MetaNetX MNXR134938

79. 4-methyl-trans-pent-2-enoyl-ACP:NAD+ oxidoreductase (A-specific), EC 1.3.1.0
   NADH + H+ + 4-methyl-trans-pent-2-enoyl-ACP -> NAD + 4-methyl-pentanoyl-ACP  (cytosol)
   Genes: bin16_IDBA_re-assembly_contigs.fa_assembly.RAST.CDS.986_mRNA and bin16_IDBA_re-assembly_contigs.fa_assembly.RAST.CDS.986
   MetaNetX MNXR134942

80. 12-methyl-trans-tridec-2-enoyl-ACP:NAD+ oxidoreductase (A-specific), EC 1.3.1.0
   NADH + H+ + 12-methyl-trans-tridec-2-enoyl-ACP -> NAD + 12-methyl-tridecanoyl-ACP  (cytosol)
   Genes: bin16_IDBA_re-assembly_contigs.fa_assembly.RAST.CDS.986_mRNA and bin16_IDBA_re-assembly_contigs.fa_assembly.RAST.CDS.986
   MetaNetX MNXR134946

81. FACOAL170(ISO), EC 6.2.1.3
   ATP + CoA + fa11 -> PPi + AMP + fa11coa  (cytosol)
   Genes: bin16_IDBA_re-assembly_contigs.fa_assembly.RAST.CDS.1245_mRNA and bin16_IDBA_re-assembly_contigs.fa_assembly.RAST.CDS.1245 and bin16_IDBA_re-assembly_contigs.fa_assembly.RAST.CDS.589 and bin16_IDBA_re-assembly_contigs.fa_assembly.RAST.CDS.589_mRNA and bin16_IDBA_re-assembly_contigs.fa_assembly.RAST.CDS.1111_mRNA and bin16_IDBA_re-assembly_contigs.fa_assembly.RAST.CDS.500_mRNA and bin16_IDBA_re-assembly_contigs.fa_assembly.RAST.CDS.1111 and bin16_IDBA_re-assembly_contigs.fa_assembly.RAST.CDS.500
   MetaNetX MNXR134820

82. isoheptadecanoyl-1-acylglycerol-3-phosphate O-acyltransferase, EC 2.3.1.51
   fa11coa + 1-isoheptadecanoyl-sn-glycerol 3-phosphate -> CoA + H+ + 1,2-diisoheptadecanoyl-sn-glycerol 3-phosphate  (cytosol)
   Genes: bin16_IDBA_re-assembly_contigs.fa_assembly.RAST.CDS.188
   MetaNetX MNXR136210

83. isoheptadecanoyl-phosphatidate cytidylyltransferase, EC 2.7.7.41
   CTP + 1,2-diisoheptadecanoyl-sn-glycerol 3-phosphate -> PPi + H+ + CDP-1,2-diisoheptadecanoylglycerol  (cytosol)
   Genes: bin16_IDBA_re-assembly_contigs.fa_assembly.RAST.CDS.780_mRNA and bin16_IDBA_re-assembly_contigs.fa_assembly.RAST.CDS.780
   MetaNetX MNXR136216

84. isoheptadecanoyl-CDPdiacylglycerol-serine O-phosphatidyltransferase, EC 2.7.8.8
   L-Serine + CDP-1,2-diisoheptadecanoylglycerol -> CMP + 2 H+ + Diisoheptadecanoylphosphatidylserine  (cytosol)
   Genes: bin16_IDBA_re-assembly_contigs.fa_assembly.RAST.CDS.2157 and bin16_IDBA_re-assembly_contigs.fa_assembly.RAST.CDS.2157_mRNA
   MetaNetX MNXR136222

85. isoheptadecanoyl-phosphatidylserine decarboxylase, EC 4.1.1.65
   2 H+ + Diisoheptadecanoylphosphatidylserine -> CO2 + Diisoheptadecanoylphosphatidylethanolamine  (cytosol)
   Genes: bin16_IDBA_re-assembly_contigs.fa_assembly.RAST.CDS.781_mRNA and bin16_IDBA_re-assembly_contigs.fa_assembly.RAST.CDS.781
   MetaNetX MNXR136228

86. 4-methyl-3-hydroxy-hexanoyl-ACP hydro-lyase, EC 4.2.1.0
   4-methyl-3-hydroxy-hexanoyl-ACP <-> H2O + 4-methyl-trans-hex-2-enoyl-ACP  (cytosol)
   Genes: bin16_IDBA_re-assembly_contigs.fa_assembly.RAST.CDS.1735
   MetaNetX MNXR134858

87. 4-methyl-trans-hex-2-enoyl-ACP:NAD+ oxidoreductase (A-specific), EC 1.3.1.0
   NADH + H+ + 4-methyl-trans-hex-2-enoyl-ACP -> NAD + 4-methyl-hexanoyl-ACP  (cytosol)
   Genes: bin16_IDBA_re-assembly_contigs.fa_assembly.RAST.CDS.986_mRNA and bin16_IDBA_re-assembly_contigs.fa_assembly.RAST.CDS.986
   MetaNetX MNXR134930

88. stearoyl-lipoteichoic acid synthesis (n=24), linked, N-acetylglucosamine substituted, EC 2.7.8.-
   24 UDP-N-acetylglucosamine + Stearoyllipoteichoic acid (n=24), linked, unsubstituted <-> 24 UDP + Stearoyllipoteichoic acid (n=24), linked, N-acetyl-D-glucosamine  (cytosol)
   Genes: bin16_IDBA_re-assembly_contigs.fa_assembly.RAST.CDS.2120 and bin16_IDBA_re-assembly_contigs.fa_assembly.RAST.CDS.2120_mRNA
   MetaNetX MNXR136305

89. FACOAL150(ISO), EC 6.2.1.3
   ATP + CoA + fa3 -> PPi + AMP + fa3coa  (cytosol)
   Genes: bin16_IDBA_re-assembly_contigs.fa_assembly.RAST.CDS.1245_mRNA and bin16_IDBA_re-assembly_contigs.fa_assembly.RAST.CDS.1245 and bin16_IDBA_re-assembly_contigs.fa_assembly.RAST.CDS.589 and bin16_IDBA_re-assembly_contigs.fa_assembly.RAST.CDS.589_mRNA and bin16_IDBA_re-assembly_contigs.fa_assembly.RAST.CDS.1111_mRNA and bin16_IDBA_re-assembly_contigs.fa_assembly.RAST.CDS.500_mRNA and bin16_IDBA_re-assembly_contigs.fa_assembly.RAST.CDS.1111 and bin16_IDBA_re-assembly_contigs.fa_assembly.RAST.CDS.500
   MetaNetX MNXR134817

90. isopentadecanoyl-1-acylglycerol-3-phosphate O-acyltransferase, EC 2.3.1.51
   fa3coa + 1-isopentadecanoyl-sn-glycerol 3-phosphate -> CoA + H+ + 1,2-diisopentadecanoyl-sn-glycerol 3-phosphate  (cytosol)
   Genes: bin16_IDBA_re-assembly_contigs.fa_assembly.RAST.CDS.188
   MetaNetX MNXR136213

91. isopentadecanoyl-phosphatidate cytidylyltransferase, EC 2.7.7.41
   CTP + 1,2-diisopentadecanoyl-sn-glycerol 3-phosphate -> PPi + H+ + CDP-1,2-diisopentadecanoylglycerol  (cytosol)
   Genes: bin16_IDBA_re-assembly_contigs.fa_assembly.RAST.CDS.780_mRNA and bin16_IDBA_re-assembly_contigs.fa_assembly.RAST.CDS.780
   MetaNetX MNXR136219

92. isopentadecanoyl-CDPdiacylglycerol-serine O-phosphatidyltransferase, EC 2.7.8.8
   L-Serine + CDP-1,2-diisopentadecanoylglycerol -> CMP + 2 H+ + Diisopentadecanoylphosphatidylserine  (cytosol)
   Genes: bin16_IDBA_re-assembly_contigs.fa_assembly.RAST.CDS.2157 and bin16_IDBA_re-assembly_contigs.fa_assembly.RAST.CDS.2157_mRNA
   MetaNetX MNXR136225

93. isopentadecanoyl-phosphatidylserine decarboxylase, EC 4.1.1.65
   2 H+ + Diisopentadecanoylphosphatidylserine -> CO2 + Diisopentadecanoylphosphatidylethanolamine  (cytosol)
   Genes: bin16_IDBA_re-assembly_contigs.fa_assembly.RAST.CDS.781_mRNA and bin16_IDBA_re-assembly_contigs.fa_assembly.RAST.CDS.781
   MetaNetX MNXR136231

94. isohexadecanoyl-lipoteichoic acid synthesis (n=24), linked, N-acetylglucosamine substituted, EC 2.7.8.-
   24 UDP-N-acetylglucosamine + Isohexadecanoyllipoteichoic acid (n=24), linked, unsubstituted <-> 24 UDP + Isohexadecanoyllipoteichoic acid (n=24), linked, N-acetyl-D-glucosamine  (cytosol)
   Genes: bin16_IDBA_re-assembly_contigs.fa_assembly.RAST.CDS.2120 and bin16_IDBA_re-assembly_contigs.fa_assembly.RAST.CDS.2120_mRNA
   MetaNetX MNXR136311

95. 8-methyl-trans-non-2-enoyl-ACP:NAD+ oxidoreductase (A-specific), EC 1.3.1.0
   NADH + H+ + 8-methyl-trans-non-2-enoyl-ACP -> NAD + 8-methyl-nonanoyl-ACP  (cytosol)
   Genes: bin16_IDBA_re-assembly_contigs.fa_assembly.RAST.CDS.986_mRNA and bin16_IDBA_re-assembly_contigs.fa_assembly.RAST.CDS.986
   MetaNetX MNXR134944

96. mRNA synthesis
   0.524496 ATP + 0.644609 GTP + 0.400378 CTP + 0.432409 UTP -> mRNA + 2.00189 PPi  (cytosol)
   Genes: bin16_IDBA_re-assembly_contigs.fa_assembly.RAST.CDS.896 and bin16_IDBA_re-assembly_contigs.fa_assembly.RAST.CDS.895_mRNA and bin16_IDBA_re-assembly_contigs.fa_assembly.RAST.CDS.1516 and bin16_IDBA_re-assembly_contigs.fa_assembly.RAST.CDS.896_mRNA and bin16_IDBA_re-assembly_contigs.fa_assembly.RAST.CDS.1516_mRNA and bin16_IDBA_re-assembly_contigs.fa_assembly.RAST.CDS.1535 and bin16_IDBA_re-assembly_contigs.fa_assembly.RAST.CDS.1141_mRNA and bin16_IDBA_re-assembly_contigs.fa_assembly.RAST.CDS.1535_mRNA and bin16_IDBA_re-assembly_contigs.fa_assembly.RAST.CDS.53_mRNA and bin16_IDBA_re-assembly_contigs.fa_assembly.RAST.CDS.895 and bin16_IDBA_re-assembly_contigs.fa_assembly.RAST.CDS.53 and bin16_IDBA_re-assembly_contigs.fa_assembly.RAST.CDS.1141
   MetaNetX MNXR134851

97. myristoyl-lipoteichoic acid synthesis (n=24), linked, N-acetylglucosamine substituted, EC 2.7.8.-
   24 UDP-N-acetylglucosamine + Myristoyllipoteichoic acid (n=24), linked, unsubstituted <-> 24 UDP + Myristoyllipoteichoic acid (n=24), linked, N-acetyl-D-glucosamine  (cytosol)
   Genes: bin16_IDBA_re-assembly_contigs.fa_assembly.RAST.CDS.2120 and bin16_IDBA_re-assembly_contigs.fa_assembly.RAST.CDS.2120_mRNA
   MetaNetX MNXR136304

98. protein-dithiol:NADP+ oxidoreductase, EC 1.8.1.8
   NADP + Protein dithiol <-> NADPH + H+ + Protein disulfide  (cytosol)
   Genes: bin16_IDBA_re-assembly_contigs.fa_assembly.RAST.CDS.320 and bin16_IDBA_re-assembly_contigs.fa_assembly.RAST.CDS.320_mRNA
   Rhea 18756; KEGG R03914; MetaNetX MNXR108523

99. Cystathionine L-homocysteine-lyase (deaminating), EC 4.4.1.8
   H2O + Cystathionine -> NH3 + Pyruvate + Homocysteine  (cytosol)
   Genes: bin16_IDBA_re-assembly_contigs.fa_assembly.RAST.CDS.1503_mRNA and bin16_IDBA_re-assembly_contigs.fa_assembly.RAST.CDS.1503
   Rhea 13966; KEGG R01285; MetaNetX MNXR132627

100. UTP:pyruvate 2-O-phosphotransferase, EC 2.7.1.40
   Pyruvate + UTP -> UDP + Phosphoenolpyruvate + H+  (cytosol)
   Genes: bin16_IDBA_re-assembly_contigs.fa_assembly.RAST.CDS.1046 and bin16_IDBA_re-assembly_contigs.fa_assembly.RAST.CDS.1046_mRNA
   Rhea 56951; KEGG R00659; MetaNetX MNXR103372

101. CTP:pyruvate 2-O-phosphotransferase, EC 2.7.1.40
   Pyruvate + CTP -> Phosphoenolpyruvate + H+ + CDP  (cytosol)
   Genes: bin16_IDBA_re-assembly_contigs.fa_assembly.RAST.CDS.1046 and bin16_IDBA_re-assembly_contigs.fa_assembly.RAST.CDS.1046_mRNA
   Rhea 56955; KEGG R00572; MetaNetX MNXR103373

102. isotetradecanoyl-lipoteichoic acid synthesis (n=24), linked, N-acetylglucosamine substituted, EC 2.7.8.-
   24 UDP-N-acetylglucosamine + Isotetradecanoyllipoteichoic acid (n=24), linked, unsubstituted <-> 24 UDP + Isotetradecanoyllipoteichoic acid (n=24), linked, N-acetyl-D-glucosamine  (cytosol)
   Genes: bin16_IDBA_re-assembly_contigs.fa_assembly.RAST.CDS.2120 and bin16_IDBA_re-assembly_contigs.fa_assembly.RAST.CDS.2120_mRNA
   MetaNetX MNXR136308

103. palmitoyl-1-acylglycerol-3-phosphate O-acyltransferase, EC 2.3.1.51
   Palmitoyl-CoA + 1-hexadecanoyl-sn-glycerol 3-phosphate -> CoA + 1,2-dihexadecanoyl-sn-glycerol 3-phosphate  (cytosol)
   Genes: bin16_IDBA_re-assembly_contigs.fa_assembly.RAST.CDS.188
   MetaNetX MNXR136208

104. 4-(phosphonooxy)threonine:NAD oxidoreductase, EC 1.1.1.262
   NAD + 4-(Phosphonooxy)-threonine -> NADH + CO2 + 3-Amino-2-oxopropyl phosphate  (cytosol)
   Genes: bin16_IDBA_re-assembly_contigs.fa_assembly.RAST.CDS.2059 and bin16_IDBA_re-assembly_contigs.fa_assembly.RAST.CDS.1524 and bin16_IDBA_re-assembly_contigs.fa_assembly.RAST.CDS.1524_mRNA and bin16_IDBA_re-assembly_contigs.fa_assembly.RAST.CDS.2059_mRNA
   Rhea 32278; KEGG R05837; MetaNetX MNXR109874

105. trans,trans,cis-geranylgeranyl-diphosphate:isopentenyl-diphosphategeranylgeranylcistransferase, EC 2.5.1.31, 2.5.1.-
   Isopentenyldiphosphate + trans,trans,cis-Geranylgeranyl diphosphate -> PPi + H+ + ditrans,dicis-Pentaprenyl diphosphate  (cytosol)
   Genes: bin16_IDBA_re-assembly_contigs.fa_assembly.RAST.CDS.13 and bin16_IDBA_re-assembly_contigs.fa_assembly.RAST.CDS.13_mRNA
   KEGG R08748; MetaNetX MNXR112247

106. ditrans,dicis-pentaprenyl-diphosphate:isopentenyl-diphosphatepentaprenylcistransferase, EC 2.5.1.31, 2.5.1.-
   Isopentenyldiphosphate + ditrans,dicis-Pentaprenyl diphosphate -> PPi + H+ + ditrans,tricis-Hexaprenyl diphosphate  (cytosol)
   Genes: bin16_IDBA_re-assembly_contigs.fa_assembly.RAST.CDS.13 and bin16_IDBA_re-assembly_contigs.fa_assembly.RAST.CDS.13_mRNA
   KEGG R08749; MetaNetX MNXR112248

107. ditrans,tricis-hexaprenyl-diphosphate:isopentenyl-diphosphatehexaprenylcistransferase, EC 2.5.1.31, 2.5.1.-
   Isopentenyldiphosphate + ditrans,tricis-Hexaprenyl diphosphate -> PPi + H+ + ditrans,tetracis-Heptaprenyl diphosphate  (cytosol)
   Genes: bin16_IDBA_re-assembly_contigs.fa_assembly.RAST.CDS.13 and bin16_IDBA_re-assembly_contigs.fa_assembly.RAST.CDS.13_mRNA
   KEGG R08750; MetaNetX MNXR112249

108. ditrans,tetracis-heptaprenyl-diphosphate:isopentenyl-diphosphateheptaprenylcistransferase, EC 2.5.1.31, 2.5.1.-
   Isopentenyldiphosphate + ditrans,tetracis-Heptaprenyl diphosphate -> PPi + H+ + ditrans,pentacis-Octaprenyl diphosphate  (cytosol)
   Genes: bin16_IDBA_re-assembly_contigs.fa_assembly.RAST.CDS.13 and bin16_IDBA_re-assembly_contigs.fa_assembly.RAST.CDS.13_mRNA
   KEGG R08751; MetaNetX MNXR112250

109. ditrans,pentacis-octaprenyl-diphosphate:isopentenyl-diphosphateoctaprenylcistransferase, EC 2.5.1.31, 2.5.1.-
   Isopentenyldiphosphate + ditrans,pentacis-Octaprenyl diphosphate -> PPi + H+ + ditrans,hexacis-Nonaprenyl diphosphate  (cytosol)
   Genes: bin16_IDBA_re-assembly_contigs.fa_assembly.RAST.CDS.13 and bin16_IDBA_re-assembly_contigs.fa_assembly.RAST.CDS.13_mRNA
   KEGG R08752; MetaNetX MNXR112251

110. ditrans,hexacis-nonaprenyl-diphosphate:isopentenyl-diphosphatenonaprenylcistransferase, EC 2.5.1.31, 2.5.1.-
   Isopentenyldiphosphate + ditrans,hexacis-Nonaprenyl diphosphate -> PPi + H+ + all trans Decaprenyl diphosphate  (cytosol)
   Genes: bin16_IDBA_re-assembly_contigs.fa_assembly.RAST.CDS.13 and bin16_IDBA_re-assembly_contigs.fa_assembly.RAST.CDS.13_mRNA
   KEGG R08753; MetaNetX MNXR112252, MNXR139637

111. di-trans,poly-cis-decaprenyl-diphosphate:isopentenyl-diphosphate undecaprenylcistransferase, EC 2.5.1.31, 2.5.1.-
   Isopentenyldiphosphate + all trans Decaprenyl diphosphate -> PPi + H+ + Bactoprenyl diphosphate  (cytosol)
   Genes: bin16_IDBA_re-assembly_contigs.fa_assembly.RAST.CDS.13 and bin16_IDBA_re-assembly_contigs.fa_assembly.RAST.CDS.13_mRNA
   Rhea 18252; KEGG R07269; MetaNetX MNXR110952, MNXR139515

112. rxn04132
   H2O + 5-Hydroxyisourate -> CO2 + H+ + (R)-Allantoin  (cytosol)
   KEGG R06063; MetaNetX MNXR110012

113. rxn04133
   H2O + 5-Hydroxyisourate -> CO2 + H+ + Allantoin  (cytosol)
   KEGG R06064; MetaNetX MNXR134600, MNXR110013

114. RXN-13329
   NH3 + Glyoxalate -> H2O + Iminoglycine  (cytosol)
   Rhea 33350, 33348; KEGG R10245; MetaNetX MNXR113603

115. rxn12008, EC 2.5.1.-
   all-trans-Heptaprenyl diphosphate + Isopentenyldiphosphate -> PPi + H+ + Farnesylfarnesylgeraniol  (cytosol)
   KEGG R05611; MetaNetX MNXR109713

116. stearoyl-cardiolipin synthase
   2 Phosphatidylglycerol dioctadecanoyl -> Glycerol + Stearoylcardiolipin (B. subtilis)  (cytosol)
   MetaNetX MNXR136332

117. L-methionine S-oxide reductase (H2O2)
   H2O + L-Methionine S-oxide -> H2O2 + L-Methionine  (cytosol)

118. NADH:hydrogen-peroxide oxidoreductase, EC 1.11.1.1
   NADH + H2O2 + H+ -> 2 H2O + NAD  (cytosol)
   Rhea 18512; KEGG R00090; MetaNetX MNXR101879